Transport, Outer Membrane in an organism or community that the file does not name
Subsystem of SRR9206083.asm1 (Gibbons-Lab/2021_microbiome_course_data), a genome-scale metabolic model of an organism or community that the file does not name. It holds 40 reactions and 7 genes.
The model file names no subsystems; reactions are grouped by the subsystem or pathway that their identifiers have in BiGG, VMH, KEGG or MetaCyc, so a group may be only a fragment of its pathway.

1. 1,4-alpha-D-glucan transport via diffusion (extracellular to periplasm) irreversible (14GLUCANtexi), EC 2.4.1.161
   1,4-alpha-D-glucan [extracellular space] -> 1,4-alpha-D-glucan [periplasm]

2. 2 5 diketo D gluconate transport via diffusion  extracellular to periplasm (25DKGLCNtex)
   2,5-diketo-D-gluconate [extracellular space] <-> 2,5-diketo-D-gluconate [periplasm]

3. Ketogluconate transport via diffusion  extracellular to periplasm (2DHGLCNtex)
   2-Dehydro-D-gluconate [extracellular space] <-> 2-Dehydro-D-gluconate [periplasm]

4. 4 Oxopentanoate transport via diffusion (4OXPTNtex)
   4 Oxopentanoate [extracellular space] <-> 4 Oxopentanoate [periplasm]

5. Ampicilin transport  extracellular (APCtex)
   Ampicillin [extracellular space] <-> Ampicillin [periplasm]

6. L Carnosine transport via diffusion  extracellular to periplasm (CARNtex)
   L-Carnosine [extracellular space] <-> L-Carnosine [periplasm]

7. Chloramphenicol transport via TolC system (CMtpp)
   Chloramphenicol [periplasm] + H+ [periplasm] -> Chloramphenicol [extracellular space] + H+ [cytosol]
   Genes: k141_8_8 or (k141_122_76 and k141_26_23) or (k141_122_76 and k141_26_23 and k141_26_24)

8. Co transport via diffusion (extracellular to periplasm) (COt_1)
   Carbon monoxide [extracellular space] <-> Carbon monoxide [periplasm]
   Genes: none (spontaneous)

9. Doxorubicin transport via TolC system (DOXRBCNtpp)
   Doxorubicin [periplasm] + H+ [periplasm] -> Doxorubicin [extracellular space] + H+ [cytosol]
   Genes: k141_122_76 and k141_26_23

10. Ferric-dicitrate transport via ton system (extracellular) (FE3DCITtonex)
   Fe(III)dicitrate [extracellular space] + H+ [periplasm] -> Fe(III)dicitrate [periplasm] + H+ [cytosol]
   Genes: k141_85_11

11. Fe-enterobactin transport via ton system (extracellular) (FEENTERtonex)
   Fe-enterobactin [extracellular space] + H+ [periplasm] -> Fe-enterobactin [periplasm] + H+ [cytosol]
   Genes: k141_85_18

12. Fusidic acid transport via TolC system (FUSAtpp)
   Fusidic acid [periplasm] + H+ [periplasm] -> Fusidic acid [extracellular space] + H+ [cytosol]
   Genes: k141_122_76 and k141_26_23

13. Bicarbonate transport via diffusion (extracellular to periplasm) (HCO3tex)
   Bicarbonate [extracellular space] <-> Bicarbonate [periplasm]

14. Heptanoate transport via diffusion  extracellular to periplasm (HPAtexi)
   Heptanoate [extracellular space] -> Heptanoate [periplasm]

15. MaltoseMaltotriose transport via diffusion (extracellular to periplasm) irreversible (MALTtexi)
   Maltose [extracellular space] -> Maltose [periplasm]

16. M xylene  outer membrane porin transport (M_Xylt1)
   M-Xylene [extracellular space] <-> M-Xylene [periplasm]

17. Nitrogen exchange, diffusion (extra-organism to periplasm) (N2tex)
   Nitrogen [extracellular space] <-> Nitrogen [periplasm]

18. 1  Phenyldecanoic acid transport via diffusion  extracellular to periplasm (PHEDCAtexi)
   10 Phenyldecanoic acid [extracellular space] -> 10 Phenyldecanoic acid [periplasm]

19. 7 Phenylheptanoic acid transport via diffusion  extracellular to periplasm (PHEHPAtexi)
   7 Phenylheptanoic acid [extracellular space] -> 7 Phenylheptanoic acid [periplasm]

20. 6 Phenylhexanoic transport via diffusion  extracellular to periplasm (PHEHXAtexi)
   6 Phenylhexanoic acid [extracellular space] -> 6 Phenylhexanoic acid [periplasm]

21. 9 Phenylnonanoic acid transport via diffusion  extracellular to periplasm (PHENONAtexi)
   9 Phenylnonanoic acid [extracellular space] -> 9 Phenylnonanoic acid [periplasm]

22. 8 Phenyloctanoic acid transport via diffusion  extracellular to periplasm (PHEOCTAtexi)
   8 Phenyloctanoic acid [extracellular space] -> 8 Phenyloctanoic acid [periplasm]

23. 5 Phenylvaleric acid transport via diffusion  extracellular to periplasm (PHEPTtexi)
   5 phenylvaleric acid [extracellular space] -> 5 phenylvaleric acid [periplasm]

24. Pentanoate transport via diffusion (extracellular to periplasm) (PTAtex)
   Pentanoate [extracellular space] <-> Pentanoate [periplasm]

25. P xylene  outer membrane porin transport (P_Xylt1)
   P-methyltoluene [extracellular space] <-> P-methyltoluene [periplasm]

26. R 3 Hydroxyphenyl acid transport diffusion C100  extracellularperiplasm (RHAP100tex)
   3 Hydroxy 10 phenyldecanoic acid [periplasm] <-> 3 Hydroxy 10 phenyldecanoic acid [extracellular space]

27. R 3 Hydroxyphenyl acid transport diffusion C50  extracellularperiplasm (RHAP50tex)
   3 Hydroxy 5 phenylpentanoic acic [periplasm] <-> 3 Hydroxy 5 phenylpentanoic acic [extracellular space]

28. R 3 Hydroxyphenyl acid transport diffusion C60  extracellularperiplasm (RHAP60tex)
   3 Hydroxy 6 phenylhexanoic acid [periplasm] <-> 3 Hydroxy 6 phenylhexanoic acid [extracellular space]

29. R 3 Hydroxyphenyl acid transport diffusion C70  extracellularperiplasm (RHAP70tex)
   3 Hydroxy 7 phenylheptanoic acid [periplasm] <-> 3 Hydroxy 7 phenylheptanoic acid [extracellular space]

30. R 3 Hydroxyphenyl acid transport diffusion C80  extracellularperiplasm (RHAP80tex)
   3 Hydroxy 8 phenyloctanoic acid [periplasm] <-> 3 Hydroxy 8 phenyloctanoic acid [extracellular space]

31. R 3 Hydroxyphenyl acid transport diffusion C90  extracellularperiplasm (RHAP90tex)
   3 Hydroxy 9 phenylnonanoic acid [periplasm] <-> 3 Hydroxy 9 phenylnonanoic acid [extracellular space]

32. Salmochelin S4 Fe III transport via ton system extracellular (SALCHS4FEtonex)
   H+ [periplasm] + Salmochelin-S4-Fe-III [extracellular space] -> H+ [cytosol] + Salmochelin-S4-Fe-III [periplasm]
   Genes: k141_85_11

33. Siroheme ton dependend transport system  extracellular to periplasm (SHEMEtonex)
   H+ [periplasm] + Siroheme [extracellular space] -> H+ [cytosol] + Siroheme [periplasm]
   Genes: k141_37_79

34. Trinitrotoluene transport via diffusion  extracellular to periplasm  irreversible (TNTtex)
   2 4 6 Trinitrotoluene [extracellular space] -> 2 4 6 Trinitrotoluene [periplasm]

35. Toluene  outer membrane porin transport (TOLtex)
   Toluene [extracellular space] <-> Toluene [periplasm]

36. Tetracycline transport via TolC system (TTRCYCtpp)
   H+ [periplasm] + Tetracycline [periplasm] -> H+ [cytosol] + Tetracycline [extracellular space]
   Genes: k141_8_8 or (k141_122_76 and k141_26_23) or (k141_122_76 and k141_26_23 and k141_26_24)

37. Novobiocin transport via diffusion (extracellular to periplasm) (NOVBCNtex)
   Novobiocin [extracellular space] <-> Novobiocin [periplasm]
   Genes: none (spontaneous)

38. Novobiocin transport via TolC system (NOVBCNtpp)
   H+ [periplasm] + Novobiocin [periplasm] -> H+ [cytosol] + Novobiocin [extracellular space]
   Genes: k141_122_76 and k141_26_23

39. Protoheme transport irreversible out via diffusion (periplasm to extracellular) (PHEMEtiex)
   Protoheme [periplasm] -> Protoheme [extracellular space]

40. Heme ton dependend transport system  extracellular to periplasm (PHEMEtonex)
   H+ [periplasm] + Protoheme [extracellular space] -> H+ [cytosol] + Protoheme [periplasm]
   Genes: k141_37_79